# Phosphotransferase system (PTS) - Listeria monocytogenes J0161
KEGG pathway lmj02060
Organism: Listeria monocytogenes J0161 (Prokaryotes > Bacteria > Bacilli > Listeria)
Derived from the reference map by orthology, which does not show that the pathway is active here.
Class: Environmental Information Processing > Membrane transport

## Interactions and regulation (reference wiring, genes placed by orthology)
- LMOG_00721 [ptsI] activates LMOG_00722 [ptsH] by phosphorylation.
- LMOG_00722 [ptsH] activates LMOG_00705 [crr], LMOG_00686 [bglF] group (LMOG_00686 [bglF], LMOG_01604 [bglF], LMOG_01705 [bglF], LMOG_01720 [bglF], LMOG_01997 [bglF]), the complex of LMOG_00463 [treB] + LMOG_00705 [crr], the complex of LMOG_00813 [celB] group (LMOG_00813 [celB], LMOG_00828 [celB], LMOG_00854 [celB], LMOG_01591 [celB], LMOG_01709 [celB], LMOG_01730 [celB], LMOG_01790 [celB], LMOG_01821 [celB], LMOG_02482 [celB], LMOG_02526 [celB], LMOG_02708 [celB]) + LMOG_00623 [celA] group (LMOG_00623 [celA], LMOG_00814 [celA], LMOG_00855 [celA], LMOG_01710 [celA], LMOG_01731 [celA], LMOG_01822 [celA], LMOG_02481 [celA], LMOG_02525 [celA], LMOG_02707 [celA], LMOG_02805 [celA], LMOG_03212 [celA]) + LMOG_00812 [celC] group (LMOG_00812 [celC], LMOG_00856 [celC], LMOG_00950 [celC], LMOG_01712 [celC], LMOG_01728 [celC], LMOG_01820 [celC], LMOG_02480 [celC], LMOG_02523 [celC], LMOG_02806 [celC]), LMOG_01695 [cmtB]/LMOG_01693 [mtlA], the complex of LMOG_01515 [manZ]/LMOG_01607 [manZ]/LMOG_01952 [manZ] + LMOG_01516 [manY]/LMOG_01608 [manY]/LMOG_01951 [manY] + LMOG_01237 [manXa] group (LMOG_01237 [manXa], LMOG_01610 [manXa], LMOG_03292 [manXa], LMOG_01517 [manX]), the complex of LMOG_02213 [srlE] + LMOG_02214 [srlB] + LMOG_02212 [srlA], the complex of LMOG_01128 [gatB]/LMOG_01841 [gatB]/LMOG_02259 [gatB] + LMOG_01129 [gatC]/LMOG_01842 [gatC]/LMOG_02258 [gatC] + LMOG_01127 [gatA]/LMOG_01840 [gatA]/LMOG_02263 [gatA], the complex of LMOG_01265 [ulaA]/LMOG_01861 [ulaA] + LMOG_01263 [ulaC]/LMOG_01859 [ulaC] + LMOG_01860 [ulaB] and the complex of LMOG_01234 [gfrD] + LMOG_01233 [gfrC] + LMOG_01232 [gfrB] by phosphorylation.
- LMOG_00705 [crr] is linked to D-Glucose 6-phosphate (relation type not given).
- The complex of LMOG_01515 [manZ]/LMOG_01607 [manZ]/LMOG_01952 [manZ] + LMOG_01516 [manY]/LMOG_01608 [manY]/LMOG_01951 [manY] + LMOG_01237 [manXa] group is linked to D-Mannose 6-phosphate (relation type not given).
- LMOG_00705 [crr] is linked to Maltose 6'-phosphate/D-Glucose 6-phosphate (relation type not given).
- The complex of LMOG_01234 [gfrD] + LMOG_01233 [gfrC] + LMOG_01232 [gfrB] is linked to Fructoselysine 6-phosphate/Glucoselysine-6-phosphate (relation type not given).
- LMOG_00686 [bglF] group is linked to Arbutin 6-phosphate/Salicin 6-phosphate (relation type not given).
- LMOG_00705 [crr] is linked to Arbutin 6-phosphate/Salicin 6-phosphate/6-Phospho-beta-D-glucosyl-(1,4)-D-glucose (relation type not given).
- LMOG_00705 [crr] is linked to N-Acetylmuramic acid 6-phosphate (relation type not given).
- The complex of LMOG_00463 [treB] + LMOG_00705 [crr] is linked to alpha,alpha'-Trehalose 6-phosphate (relation type not given).
- The complex of LMOG_01128 [gatB]/LMOG_01841 [gatB]/LMOG_02259 [gatB] + LMOG_01129 [gatC]/LMOG_01842 [gatC]/LMOG_02258 [gatC] + LMOG_01127 [gatA]/LMOG_01840 [gatA]/LMOG_02263 [gatA] is linked to Galactitol 1-phosphate (relation type not given).
- The complex of LMOG_02213 [srlE] + LMOG_02214 [srlB] + LMOG_02212 [srlA] is linked to Sorbitol 6-phosphate (relation type not given).
- LMOG_01695 [cmtB]/LMOG_01693 [mtlA] is linked to D-Mannitol 1-phosphate (relation type not given).
- The complex of LMOG_01265 [ulaA]/LMOG_01861 [ulaA] + LMOG_01263 [ulaC]/LMOG_01859 [ulaC] + LMOG_01860 [ulaB] is linked to L-Ascorbate 6-phosphate (relation type not given).
- The complex of LMOG_00813 [celB] group + LMOG_00623 [celA] group + LMOG_00812 [celC] group is linked to N,N'-Diacetylchitobiose 6'-phosphate/6-Phospho-beta-D-glucosyl-(1,4)-D-glucose (relation type not given).
- LMOG_00722 [ptsH] activates LMOG_01081 [fruA] group (LMOG_01081 [fruA], LMOG_01764 [fruA], LMOG_02652 [fruA], LMOG_02679 [fruA], LMOG_02724 [fruA], LMOG_03183 [fruA], LMOG_01080 [fruAb], LMOG_02653 [fruAb], LMOG_02680 [fruAb], LMOG_01079 [fruB], LMOG_02120 [fruB], LMOG_02654 [fruB], LMOG_02681 [fruB], LMOG_02725 [fruB]) by phosphorylation.
- D-Glucose is linked to LMOG_00705 [crr] (relation type not given).
- D-Mannose is linked to the complex of LMOG_01515 [manZ]/LMOG_01607 [manZ]/LMOG_01952 [manZ] + LMOG_01516 [manY]/LMOG_01608 [manY]/LMOG_01951 [manY] + LMOG_01237 [manXa] group (relation type not given).
- LMOG_01130 [fruK]/LMOG_03182 [fruK] is linked to beta-D-Fructose 1,6-bisphosphate (relation type not given).
- Maltose/D-Glucose is linked to LMOG_00705 [crr] (relation type not given).
- Fructoselysine/Glucoselysine is linked to the complex of LMOG_01234 [gfrD] + LMOG_01233 [gfrC] + LMOG_01232 [gfrB] (relation type not given).
- Arbutin/Salicin is linked to LMOG_00686 [bglF] group (relation type not given).
- Arbutin/Salicin/Cellobiose is linked to LMOG_00705 [crr] (relation type not given).
- alpha,alpha-Trehalose is linked to the complex of LMOG_00463 [treB] + LMOG_00705 [crr] (relation type not given).
- N-Acetylmuramate is linked to LMOG_00705 [crr] (relation type not given).
- D-Sorbitol is linked to the complex of LMOG_02213 [srlE] + LMOG_02214 [srlB] + LMOG_02212 [srlA] (relation type not given).
- Galactitol is linked to the complex of LMOG_01128 [gatB]/LMOG_01841 [gatB]/LMOG_02259 [gatB] + LMOG_01129 [gatC]/LMOG_01842 [gatC]/LMOG_02258 [gatC] + LMOG_01127 [gatA]/LMOG_01840 [gatA]/LMOG_02263 [gatA] (relation type not given).
- Mannitol is linked to LMOG_01695 [cmtB]/LMOG_01693 [mtlA] (relation type not given).
- Ascorbate is linked to the complex of LMOG_01265 [ulaA]/LMOG_01861 [ulaA] + LMOG_01263 [ulaC]/LMOG_01859 [ulaC] + LMOG_01860 [ulaB] (relation type not given).
- Cellobiose/Chitobiose is linked to the complex of LMOG_00813 [celB] group + LMOG_00623 [celA] group + LMOG_00812 [celC] group (relation type not given).

## Genes
- LMOG_00721: phosphoenolpyruvate-protein phosphotransferase [K08483; EC 2.7.3.9]
- LMOG_00722: ptsH [K02784]
- LMOG_00705: glucose-specific phosphotransferase enzyme iia component [K02777; EC 2.7.1.-]
- LMOG_00686: beta-glucoside-specific PTS system IIABC component [K02757; EC 2.7.1.-]
- LMOG_01604: beta-glucoside-specific PTS system IIABC component [K02757; EC 2.7.1.-]
- LMOG_01705: glucose subfamily PTS system IIA component [K02757; EC 2.7.1.-]
- LMOG_01720: beta-glucoside-specific PTS system IIABC component [K02757; EC 2.7.1.-]
- LMOG_01997: D-allose-specific PTS system IIB component [K02757; EC 2.7.1.-]
- LMOG_00463: trehalose-specific PTS system IIBC component [K02819; EC 2.7.1.201]
- LMOG_01695: PTS system IIA component [K02798; EC 2.7.1.197]
- LMOG_01693: mannitol-specific PTS system IIBC component [K02800; EC 2.7.1.197]
- LMOG_00812: beta-glucoside-specific PTS system IIA component [K02759; EC 2.7.1.196, 2.7.1.205]
- LMOG_00856: lactose-specific phosphotransferase enzyme iia component [K02759; EC 2.7.1.196, 2.7.1.205]
- LMOG_00950: beta-glucoside-specific PTS system IIA component [K02759; EC 2.7.1.196, 2.7.1.205]
- LMOG_01712: beta-glucoside-specific PTS system IIA component [K02759; EC 2.7.1.196, 2.7.1.205]
- LMOG_01728: cellobiose-specific PTS system IIA component [K02759; EC 2.7.1.196, 2.7.1.205]
- LMOG_01820: beta-glucoside-specific PTS system IIA component [K02759; EC 2.7.1.196, 2.7.1.205]
- LMOG_02480: PTS system IIA component [K02759; EC 2.7.1.196, 2.7.1.205]
- LMOG_02523: beta-glucoside-specific PTS system IIA component [K02759; EC 2.7.1.196, 2.7.1.205]
- LMOG_02806: beta-glucoside-specific PTS system IIA component [K02759; EC 2.7.1.196, 2.7.1.205]
- LMOG_00623: PTS system IIB component [K02760; EC 2.7.1.196, 2.7.1.205]
- LMOG_00814: cellobiose-specific PTS system IIB component [K02760; EC 2.7.1.196, 2.7.1.205]
- LMOG_00855: beta-glucoside-specific PTS system IIB component [K02760; EC 2.7.1.196, 2.7.1.205]
- LMOG_01710: lichenan-specific phosphotransferase enzyme iib component [K02760; EC 2.7.1.196, 2.7.1.205]
- LMOG_01731: cellobiose-specific PTS system IIB component [K02760; EC 2.7.1.196, 2.7.1.205]
- LMOG_01822: lichenan-specific phosphotransferase enzyme iib component [K02760; EC 2.7.1.196, 2.7.1.205]
- LMOG_02481: cellobiose-specific IIB PTS system component [K02760; EC 2.7.1.196, 2.7.1.205]
- LMOG_02525: cellobiose-specific PTS system component IIB [K02760; EC 2.7.1.196, 2.7.1.205]
- LMOG_02707: lichenan [K02760; EC 2.7.1.196, 2.7.1.205]
- LMOG_02805: lichenan-specific phosphotransferase enzyme iib component [K02760; EC 2.7.1.196, 2.7.1.205]
- LMOG_03212: cellobiose-specific PTS system IIB component [K02760; EC 2.7.1.196, 2.7.1.205]
- LMOG_00813: IIC component PTS system [K02761]
- LMOG_00828: cellobiose-specific PTS system IIC component [K02761]
- LMOG_00854: beta-glucoside-specific PTS system IIC component [K02761]
- LMOG_01591: beta-glucoside-specific PTS system IIC component [K02761]
- LMOG_01709: beta-glucoside-specific PTS system IIC component [K02761]
- LMOG_01730: cellobiose-specific PTS system IIC component [K02761]
- LMOG_01790: cellobiose-specific PTS system IIC component [K02761]
- LMOG_01821: beta-glucoside-specific PTS system IIC component [K02761]
- LMOG_02482: beta-glucoside-specific PTS system IIC component [K02761]
- LMOG_02526: IIC component PTS system [K02761]
- LMOG_02708: beta-glucoside-specificPTS system IIC component [K02761]
- LMOG_01237: mannose/fructose/sorbose family PTS system IIA component [K02793; EC 2.7.1.191]
- LMOG_01610: fructose-specific PTS system IIA component [K02793; EC 2.7.1.191]
- LMOG_03292: mannose/fructose/sorbose family PTS system IIA component [K02793; EC 2.7.1.191]
- LMOG_01517: mannose-specific IIB PTS system component [K02794; EC 2.7.1.191]
- LMOG_01516: mannose/fructose/sorbose family PTS system IIC component [K02795]
- LMOG_01608: mannose-specific PTS system IIC component [K02795]
- LMOG_01951: mannose/fructose/sorbose family PTS system IIC component [K02795]
- LMOG_01515: PTS system mannose/fructose/sorbose family IID subunit [K02796]
- LMOG_01607: PTS system mannose/fructose/sorbose family IID subunit [K02796]
- LMOG_01952: mannose-specific PTS system IID component [K02796]
- LMOG_01232: mannose-specific IIB PTS system component [K19507; EC 2.7.1.-]
- LMOG_01233: PTS system IIC component [K19508]
- LMOG_01234: mannose-specific IID PTS system component [K19509]
- LMOG_02214: glucitol/sorbitol-specific PTS system IIA component [K02781; EC 2.7.1.198]
- LMOG_02213: glucitol/sorbitol-specific PTS system IIB component [K02782; EC 2.7.1.198]
- LMOG_02212: glucitol/sorbitol-specific PTS system IIC component [K02783]
- LMOG_01127: PTS system galactitol-specific enzyme IIA component [K02773; EC 2.7.1.200]
- LMOG_01840: galactitol-specific PTS system IIA component [K02773; EC 2.7.1.200]
- LMOG_02263: PTS system IIA component [K02773; EC 2.7.1.200]
- LMOG_01128: PTS system galactitol-specific enzyme IIB component [K02774; EC 2.7.1.200]
- LMOG_01841: galactitol-specific PTS enzyme IIB component [K02774; EC 2.7.1.200]
- LMOG_02259: hypothetical protein [K02774; EC 2.7.1.200]
- LMOG_01129: galactitol-specific PTS system IIC component [K02775]
- LMOG_01842: galactitol-specific PTS enzyme IIC component [K02775]
- LMOG_02258: hypothetical protein [K02775]
- LMOG_01263: hypothetical protein [K02821; EC 2.7.1.194]
- LMOG_01859: PTS system IIA 2 domain-containing protein [K02821; EC 2.7.1.194]
- LMOG_01264: pentitol PTS system enzyme II
- LMOG_01860: lactose/cellobiose specific PTS system IIB subunit [K02822; EC 2.7.1.194]
- LMOG_01265: ascorbate-specific PTS system enzyme IIC [K03475]
- LMOG_01861: ascorbate-specific PTS system enzyme IIC [K03475]
- LMOG_01081: fructose specific PTS system IIC component [K02770; EC 2.7.1.202]
- LMOG_01764: fructose-specific PTS system IIABC component [K02770; EC 2.7.1.202]
- LMOG_02652: fructose-specific PTS system IIC component [K02770; EC 2.7.1.202]
- LMOG_02679: fructose-specific PTS system fructose-specific II component [K02770; EC 2.7.1.202]
- LMOG_02724: PTS system fructose-specific eiibbc component [K02770; EC 2.7.1.202]
- LMOG_03183: fructose-specific PTS system IIABC component [K02770; EC 2.7.1.202]
- LMOG_01080: fructose-specific PTS system IIB component [K02769; EC 2.7.1.202]
- LMOG_02653: fructose-specific PTS system IIB component [K02769; EC 2.7.1.202]
- LMOG_02680: fructose-specific PTS system IIB component [K02769; EC 2.7.1.202]
- LMOG_01079: phosphoenolpyruvate-dependent sugar phosphotransferase system EIIA 2 [K02768; EC 2.7.1.202]
- LMOG_02120: fructose-specific PTS system IIA component [K02768; EC 2.7.1.202]
- LMOG_02654: fructose-specific PTS system IIA component [K02768; EC 2.7.1.202]
- LMOG_02681: fructose-specific IIA PTS system component [K02768; EC 2.7.1.202]
- LMOG_02725: PTS system IIA component [K02768; EC 2.7.1.202]
- LMOG_01130: 1-phosphofructokinase [K00882; EC 2.7.1.56]
- LMOG_03182: 1-phosphofructokinase [K00882; EC 2.7.1.56]
